Taurine and hypotaurine metabolism in Corynebacterium ulcerans (strain BR-AD22)
Subsystem of Path2Models BMID000000141648, a genome-scale metabolic model of Corynebacterium ulcerans (strain BR-AD22). It holds 4 reactions and 8 genes.
The model assigns no subsystems; reactions are grouped by the KEGG pathway of their KEGG reaction, so a group may be only a fragment of its pathway. Arrows are two-way because the pipeline did not curate directions.

reaction | equation | compartment | EC | gene rule | PMID
MNXR621_i: L-Alanine:NAD+ oxidoreductase (deaminating) | H2O + L-alanine zwitterion + NAD(+) ⇌ H(+) + NADH(2-) + NH4(+) + pyruvate | intracellular | 1.4.1.1 | CULC22_01458 or CULC22_02155 or MetaCyc_GHG6_1491_MONOMER | -
MNXR32818_i: L-glutamate:NAD+ oxidoreductase (deaminating) | H2O + NAD(+) + L-glutamate ⇌ H(+) + NADH(2-) + NH4(+) + 2-oxoglutarate | intracellular | 1.4.1.2, 1.4.1.3, 1.4.1.4 | CULC22_01459 | -
MNXR4502_i: acetyl-CoA:phosphate acetyltransferase | CoA + acetyl phosphate(2-) ⇌ acetyl-CoA(4-) + phosphate | intracellular | 2.3.1.8 | CULC22_02066 or MetaCyc_GHG6_2113_MONOMER | -
MNXR390_i: ATP:acetate phosphotransferase | acetyl phosphate(2-) + ADP ⇌ acetate + ATP | intracellular | 2.7.2.1, 2.7.2.15 | CULC22_02065 or MetaCyc_GHG6_2112_MONOMER | -